One subsystem of C_acetobutylicum (DriesClose/Validation-PaRMMoSaHN), a genome-scale metabolic model of an organism or community that the file does not name: 4 reactions and 2 genes.

- NH3 + ATP + Undecaprenyl-diphospho-N-acetylmuramoyl-(N-acetylglucosamine)-L-alanyl-D-glutamyl-L-lysyl-D-alanyl-D-alanine → Phosphate + H+ + ADP + Undecaprenyl-diphospho-N-acetylmuramoyl-(N-acetylglucosamine)-L-alanyl-D-glutaminyl-L-lysyl-D-alanyl-D-alanine in the cytosol. glutamine synthetase, putative (EC 6.3.1.2), encoded by BCPNCO_13525.
- NH3 + ATP + Undecaprenyl-diphospho-N-acetylmuramoyl--N-acetylglucosamine-L-ala-D-glu-meso-2-6-diaminopimeloyl-D-ala-D-ala → Phosphate + H+ + ADP + Undecaprenyl-diphospho-N-acetylmuramoyl-(N-acetylglucosamine)-L-alanyl-D-glutaminyl-meso-2,6-diaminopimeloyl-D-alanyl-D-alanine in the cytosol. glutamine synthetase, putative (EC 6.3.1.2), encoded by BCPNCO_13525.
- NH3 + ATP + L-Glutamate → Phosphate + H+ + ADP + L-Glutamine in the cytosol. L-Glutamate:ammonia ligase (ADP-forming) (EC 6.3.1.2), encoded by BCPNCO_13525.
- 2 H+ + 2-Oxoglutarate + L-Glutamine + 2 Reducedferredoxin → 2 L-Glutamate + 2 Oxidizedferredoxin in the cytosol. L-Glutamate:ferredoxin oxidoreductase (transaminating) (EC 1.4.7.1), encoded by BCPNCO_08650.

Subsystem: ammonia assimilation cycle II